One subsystem of AGORA2 Campylobacter jejuni subsp jejuni 110 21, a genome-scale metabolic model of Campylobacter jejuni subsp jejuni 110 21, version 2.01: 7 reactions and 14 genes.

- 3,4-Dihydroxymandelaldehyde + H+ + NADH <-> 3,4-Dihydroxyphenylethyleneglycol + NAD+ in the cytosol. 3, 4-Dihydroxyphenylethyleneglycol:NAD+ Oxidoreductase (EC 1.1.1.1), encoded by WP_002858305.1 or CJE3_RS05950.
- L-Arogenate + NAD+ <-> CO2 + NADH + L-tyrosine in the cytosol. Arogenate dehydrogenase (NAD+) (EC 1.3.1.43), encoded by 889214.3.1134_24.peg.
- S-Adenosyl-L-methionine + NADPH + L-tyrosine <-> 5-Deoxyadenosine + H+ + Iminoglycine + L-methionine + NADP+ + p-Cresol in the cytosol. 2-iminoacetate synthase, encoded by 889214.3.56.peg.
- 2-Oxoglutarate + L-tyrosine <-> 3-(4-hydroxyphenyl)pyruvate + L-glutamate in the cytosol. Tyrosine Transaminase (EC 2.6.1.1, 2.6.1.5, 2.6.1.57, 2.6.1.9), encoded by 889214.3.1555_21.peg or 889214.3.1659_20.peg or 889214.3.1660_20.peg or 889214.3.586_17_20.peg or 889214.3.586_17_20.peg or 889214.3.744_21.peg.
- NAD+ + Prephenate -> 3-(4-hydroxyphenyl)pyruvate + CO2 + NADH in the cytosol. prephenate dehydrogenase (EC 1.3.1.12), encoded by 889214.3.1134_24.peg.
- NADP+ + Prephenate -> 3-(4-hydroxyphenyl)pyruvate + CO2 + NADPH in the cytosol. PrephenateNADP+ oxidoreductase(decarboxylating) (EC 1.3.1.13), encoded by CJE3_RS02785 or WP_002851653.1.
- ATP + H+ + Protein tyrosine <-> Protein Tyrosine Phosphate + ADP in the cytosol. ATP:[protein]-L-tyrosine O-phosphotransferase (receptor-type), encoded by WP_002853269.1 or WP_002858538.1 or WP_002916097.1.

Subsystem: Tyrosine metabolism